One subsystem of 1382923.3 (emmamglass/Bacterial_Pathogens_GENRE_Database), a genome-scale metabolic model of Helicobacter pylori oki154: 8 reactions and 15 genes.
The model file names no subsystems; reactions are grouped by the subsystem or pathway that their identifiers have in BiGG, VMH, KEGG or MetaCyc, so a group may be only a fragment of its pathway.
Identifiers like ccoi:YSU_00810 are KEGG genes, often of other species, which seem to stand in for this genome's matching genes.

1. ATP:selenate adenylyltransferase, EC 2.7.7.4
   Selenate + ATP <=> Adenylylselenate + PPi  (cytosol)
   Genes: ccoi:YSU_00810 or bra:BRADO1063 or ahu:A6A40_03165 or brk:CWS35_01960 or fla:SY85_11130 or pmob:HG718_01310

2. Hydrogen selenide:NADP+ oxidoreductase, EC 1.8.1.-, 1.8.1.9
   Selenite + 3 NADPH + 4 H+ <=> Selenide + 3 H2O + 3 NADP  (cytosol)
   Genes: mhad:B586_16720 or tsh:Tsac_0928 or hpye:HPOKI154_05805 or hpye:HPOKI154_04210

3. CHLREDRAFT_179884 aminotransferase-like protein [SP:A8JGE3_CHLRE], EC 4.4.1.16
   Selenocysteine + AH2 <=> L-Alanine + Selenide + A  (cytosol)
   Genes: sru:SRU_1149

4. methaneselenol:NADP+ oxidoreductase, EC 1.8.1.9
   Methylselenic acid + 2 NADPH + 3 H+ <=> Methaneselenol + 2 H2O + 2 NADP  (cytosol)
   Genes: mhad:B586_16720 or tsh:Tsac_0928 or hpye:HPOKI154_05805 or hpye:HPOKI154_04210

5. Selenocysteine synthase, EC 2.9.1.1
   Selenophosphate + L-Seryl-tRNA(Sec) <=> L-Selenocysteinyl-tRNA(Sec) + Phosphate + 2 H+  (cytosol)
   Genes: hpye:HPOKI154_07580

6. Selenocystathionine L-homocysteine-lyase (deaminating), EC 4.4.1.8
   Selenocystathionine + H2O <=> NH3 + Pyruvate + Selenohomocysteine  (cytosol)
   Genes: hpyl:HPOK310_0118

7. 5-methyltetrahydropteroyltri-L-glutamate:L-selenohomocysteine Se-methyltransferase, EC 2.1.1.13, 2.1.1.14
   5-Methyltetrahydropteroyltri-L-glutamate + Selenohomocysteine <=> Tetrahydropteroyltri-L-glutamate + Selenomethionine  (cytosol)
   Genes: daa:AKL17_2636

8. Selenomethionine:tRNAMet ligase (AMP-forming), EC 6.1.1.10
   Selenomethionine + ATP + 2 H+ + tRNA(Met) <=> Selenomethionyl-tRNA(Met) + PPi + AMP  (cytosol)
   Genes: hpye:HPOKI154_05130

Genes: ccoi:YSU_00810, bra:BRADO1063, ahu:A6A40_03165, brk:CWS35_01960, fla:SY85_11130, pmob:HG718_01310, mhad:B586_16720, tsh:Tsac_0928, hpye:HPOKI154_05805, hpye:HPOKI154_04210, hpye:HPOKI154_05130, sru:SRU_1149, daa:AKL17_2636, hpye:HPOKI154_07580, hpyl:HPOK310_0118

Subsystem: Selenocompound metabolism